Transport [vm, ce] in Saccharomyces cerevisiae S288C
Subsystem of The Consensus Genome-Scale Metabolic Model of Yeast (hongzhonglu/digital_cell_course), a genome-scale metabolic model of Saccharomyces cerevisiae S288C. It holds 8 reactions.

1. 1-phosphatidyl-1D-myo-inositol 3,5-bisphosphate (1-16:0, 2-16:1) transport, vacuolar membrane-cell envelope (r_3949)
   1-phosphatidyl-1D-myo-inositol 3,5-bisphosphate (1-16:0, 2-16:1) [vacuolar membrane] <-> 1-phosphatidyl-1D-myo-inositol 3,5-bisphosphate (1-16:0, 2-16:1) [cell envelope]

2. 1-phosphatidyl-1D-myo-inositol 3,5-bisphosphate (1-16:1, 2-16:1) transport, vacuolar membrane-cell envelope (r_3950)
   1-phosphatidyl-1D-myo-inositol 3,5-bisphosphate (1-16:1, 2-16:1) [vacuolar membrane] <-> 1-phosphatidyl-1D-myo-inositol 3,5-bisphosphate (1-16:1, 2-16:1) [cell envelope]

3. 1-phosphatidyl-1D-myo-inositol 3,5-bisphosphate (1-18:0, 2-16:1) transport, vacuolar membrane-cell envelope (r_3951)
   1-phosphatidyl-1D-myo-inositol 3,5-bisphosphate (1-18:0, 2-16:1) [vacuolar membrane] <-> 1-phosphatidyl-1D-myo-inositol 3,5-bisphosphate (1-18:0, 2-16:1) [cell envelope]

4. 1-phosphatidyl-1D-myo-inositol 3,5-bisphosphate (1-18:1, 2-16:1) transport, vacuolar membrane-cell envelope (r_3952)
   1-phosphatidyl-1D-myo-inositol 3,5-bisphosphate (1-18:1, 2-16:1) [vacuolar membrane] <-> 1-phosphatidyl-1D-myo-inositol 3,5-bisphosphate (1-18:1, 2-16:1) [cell envelope]

5. 1-phosphatidyl-1D-myo-inositol 3,5-bisphosphate (1-16:0, 2-18:1) transport, vacuolar membrane-cell envelope (r_3953)
   1-phosphatidyl-1D-myo-inositol 3,5-bisphosphate (1-16:0, 2-18:1) [vacuolar membrane] <-> 1-phosphatidyl-1D-myo-inositol 3,5-bisphosphate (1-16:0, 2-18:1) [cell envelope]

6. 1-phosphatidyl-1D-myo-inositol 3,5-bisphosphate (1-16:1, 2-18:1) transport, vacuolar membrane-cell envelope (r_3954)
   1-phosphatidyl-1D-myo-inositol 3,5-bisphosphate (1-16:1, 2-18:1) [vacuolar membrane] <-> 1-phosphatidyl-1D-myo-inositol 3,5-bisphosphate (1-16:1, 2-18:1) [cell envelope]

7. 1-phosphatidyl-1D-myo-inositol 3,5-bisphosphate (1-18:0, 2-18:1) transport, vacuolar membrane-cell envelope (r_3955)
   1-phosphatidyl-1D-myo-inositol 3,5-bisphosphate (1-18:0, 2-18:1) [vacuolar membrane] <-> 1-phosphatidyl-1D-myo-inositol 3,5-bisphosphate (1-18:0, 2-18:1) [cell envelope]

8. 1-phosphatidyl-1D-myo-inositol 3,5-bisphosphate (1-18:1, 2-18:1) transport, vacuolar membrane-cell envelope (r_3956)
   1-phosphatidyl-1D-myo-inositol 3,5-bisphosphate (1-18:1, 2-18:1) [vacuolar membrane] <-> 1-phosphatidyl-1D-myo-inositol 3,5-bisphosphate (1-18:1, 2-18:1) [cell envelope]